AGORA2 Helicobacter pylori GAM252T: Ubiquinone and other terpenoid-quinone biosynthesis
Organism: Helicobacter pylori GAM252T
19 reactions and 8 genes.
Reactions are grouped by the subsystem they have in other AGORA2 strains.

- 2-Demethylmenaquinone 8 + S-Adenosyl-L-methionine <-> S-Adenosyl-L-homocysteine + proton + Menaquinone 8 in the cytoplasm. S-adenosylmethione:2-demthylmenaquinone methyltransferase (menaquinone 8), encoded by 1159042.3.293.peg. MetaNetX MNXR68360.
- chorismate -> 3-[(1-Carboxyvinyl)oxy]benzoate + Water in the cytoplasm. Chorismate dehydratase, encoded by 1159042.3.1241.peg.
- 3-[(1-Carboxyvinyl)oxy]benzoate + S-Adenosyl-L-methionine + Water -> 6-Amino-6-deoxyfutalosine + Bicarbonate + L-methionine in the cytoplasm. Aminodeoxyfutalosine synthase, encoded by 1159042.3.970.peg.
- 6-Amino-6-deoxyfutalosine + Water -> Futalosinate + Ammonium in the cytoplasm. Aminodeoxyfutalosine deaminase, encoded by 1159042.3.800.peg.
- Futalosinate + Water -> Dehypoxanthine futalosinate + Hypoxanthine in the cytoplasm. Futalosine hydrolase, encoded by 1159042.3.800.peg.
- S-Adenosyl-L-methionine + Dehypoxanthine futalosinate -> Cyclic dehypoxanthine futalosine + 5-Deoxyadenosine + proton + L-methionine in the cytoplasm. Dehypoxanthine futalosine:S-adenosyl-L-methionine oxidoreductase (cyclizing), encoded by 1159042.3.972.peg.
- Cyclic dehypoxanthine futalosine -> 1,4-dihydroxy-6-naphthoate + D-Glyceraldehyde in the cytoplasm. 1,4-dihydroxy-6-naphthoate synthase (predicted reaction), encoded by 1159042.3.192.peg.
- 1,4-dihydroxy-6-naphthoate + proton + all-trans-Octaprenyl diphosphate -> 2-Demethylmenaquinol 8 + Carbon dioxide + Diphosphate in the cytoplasm. 1,4-dihydroxy-6-naphthoate octaprenyltransferase (predicted reaction), encoded by 1159042.3.71.peg or 1159042.3.375.peg.
- 2-Demethylmenaquinol 8 + S-Adenosyl-L-methionine -> S-Adenosyl-L-homocysteine + proton + Menaquinol 8 in the cytoplasm. S-adenosylmethione:2-demthylmenaquinole methyltransferase (menaquinone 8) (EC 2.1.1.163), no gene assigned. MetaNetX MNXR710.
- 6-Amino-6-deoxyfutalosine + Water -> Adenine + Dehypoxanthine futalosinate + proton in the cytoplasm. Aminodeoxyfutalosine nucleosidase, encoded by 1159042.3.800.peg.
- chorismate -> 4-hydroxybenzoate + Pyruvate in the cytoplasm. Chorismate pyruvate lyase (EC 4.1.3.40), no gene assigned. MetaNetX MNXR1161.
- 4-hydroxybenzoate + all-trans-Octaprenyl diphosphate -> 3-Octaprenyl-4-hydroxybenzoate + Diphosphate in the cytoplasm. Hydroxybenzoate octaprenyltransferase (EC 2.5.1.39), no gene assigned. MetaNetX MNXR55621.
- 3-Octaprenyl-4-hydroxybenzoate + proton -> 2-Octaprenylphenol + Carbon dioxide in the cytoplasm. Octaprenyl-hydroxybenzoate decarboxylase (EC 4.1.1.-), no gene assigned. MetaNetX MNXR3978.
- 2-Octaprenylphenol + 2 ATP + 3 Water + Nicotinamide adenine dinucleotide -> 2-Octaprenyl-6-hydroxyphenol + 2 ADP + 3 proton + Nicotinamide adenine dinucleotide - reduced + 2 hydrogenphosphate in the cytoplasm. 2-Octaprenylphenol hydroxylase (anaerobic), no gene assigned. MetaNetX MNXR3981.
- 2-Octaprenyl-6-hydroxyphenol + S-Adenosyl-L-methionine -> 2-Octaprenyl-6-methoxyphenol + S-Adenosyl-L-homocysteine + proton in the cytoplasm. 2-octaprenyl-6-hydroxyphenol methylase (EC 2.1.1.222, 2.1.1.64), no gene assigned. MetaNetX MNXR3953.
- 2-Octaprenyl-6-methoxyphenol + 2 ATP + 3 Water + Nicotinamide adenine dinucleotide -> 2-Octaprenyl-6-methoxy-1,4-benzoquinol + 2 ADP + 3 proton + Nicotinamide adenine dinucleotide - reduced + 2 hydrogenphosphate in the cytoplasm. 2-octaprenyl-6-methoxyphenol hydroxylase (anaerobic) (EC 1.14.13.-), no gene assigned.
- 2-Octaprenyl-6-methoxy-1,4-benzoquinol + S-Adenosyl-L-methionine -> 2-Octaprenyl-3-methyl-6-methoxy- 1,4-benzoquinol + S-Adenosyl-L-homocysteine + proton in the cytoplasm. 2-Octaprenyl-6-methoxy-benzoquinol methylase (EC 2.1.1.201), no gene assigned. MetaNetX MNXR69584.
- 2-Octaprenyl-3-methyl-6-methoxy- 1,4-benzoquinol + 2 ATP + 3 Water + Nicotinamide adenine dinucleotide -> 2-Octaprenyl-3-methyl-5-hydroxy-6-methoxy-1,4-benzoquinol + 2 ADP + 3 proton + Nicotinamide adenine dinucleotide - reduced + 2 hydrogenphosphate in the cytoplasm. 2-Octaprenyl-3-methyl-6-methoxy-1,4-benzoquinol hydroxylase (anaerobic) (EC 1.14.13.-), no gene assigned. MetaNetX MNXR69587.
- 2-Octaprenyl-3-methyl-5-hydroxy-6-methoxy-1,4-benzoquinol + S-Adenosyl-L-methionine -> S-Adenosyl-L-homocysteine + proton + Ubiquinol-8 in the cytoplasm. 3-Dimethylubiquinonol 3-methyltransferase (EC 2.1.1.64), no gene assigned. MetaNetX MNXR1632.

Genes: 1159042.3.800.peg, 1159042.3.970.peg, 1159042.3.293.peg, 1159042.3.1241.peg, 1159042.3.71.peg, 1159042.3.375.peg, 1159042.3.192.peg, 1159042.3.972.peg